One subsystem of OptFlux repository model iMLTC806cdf, a genome-scale metabolic model of Clostridioides difficile 630: 18 reactions.

reaction | equation | compartment | EC | gene rule | PMID
L-aspartate:NADP+ oxidoreductase (deaminating) | NADP+ + L-aspartate <=> H+ + NADPH + alpha-iminosuccinate | cytosol | 1.4.1.21 | - | -
L-aspartate:NAD+ oxidoreductase (deaminating) | NAD+ + L-aspartate <=> NADH + H+ + alpha-iminosuccinate | cytosol | 1.4.1.21 | - | -
alpha-iminosucinate:dihydroxyacetone phosphate alkyltransferase | dihydroxyacetone phosphate + alpha-iminosuccinate => 2 H2O + phosphate + quinolinate | cytosol | 2.5.1.72 | - | -
nicotinate-nucleotide diphosphorylase (carboxylating) | H+ + 5-phospho-alpha-D-ribose 1-diphosphate + quinolinate => CO2 + diphosphate + nicotinate mononucleotide | cytosol | 2.4.2.19 | - | -
nicotinamide-nucleotide adenylyltransferase | ATP + nicotinate mononucleotide => diphosphate + nicotinate adenine dinucleotide | cytosol | 2.7.7.18 | - | -
deamino-NAD+:ammonia ligase | ATP + ammonia + nicotinate adenine dinucleotide => NAD+ + diphosphate + AMP | cytosol | 6.3.1.5 | - | -
NAD+ synthase (glutamine-hydrolysing) | H2O + ATP + nicotinate adenine dinucleotide + L-glutamine => L-glutamate + NAD+ + diphosphate + AMP | cytosol | 6.3.5.1 | - | -
NAD+ phosphohydrolase | H2O + NAD+ => H+ + AMP + nicotinamide mononucleotide | cytosol | 3.6.1.9 | - | -
nicotinamide-nucleotide adenylyltransferase (NAD+ forming) | ATP + H+ + nicotinamide mononucleotide => NAD+ + diphosphate | cytosol | 2.7.7.1, 2.7.7.18 | - | -
Nicotinamide ribonucleotide phosphohydrolase | H2O + H+ + nicotinamide mononucleotide => phosphate + nicotinamide-beta-riboside | cytosol | 3.1.3.5 | - | -
N-Ribosylnicotinamide:orthophosphate ribosyltransferase | phosphate + nicotinamide-beta-riboside <=> H+ + nicotinamide + alpha-D-ribose-1-phosphate | cytosol | 2.4.2.1 | - | -
Nicotinamide amidohydrolase | H2O + nicotinamide => ammonia + nicotinate | cytosol | 3.5.1.19 | - | -
nicotinate mononucleotide:diphosphate phosphoribosyltransferase | H2O + ATP + H+ + 5-phospho-alpha-D-ribose 1-diphosphate + nicotinate => phosphate + ADP + diphosphate + nicotinate mononucleotide | cytosol | 2.4.2.11 | - | -
N-ribosylnicotinamide ribohydrolase | H2O + nicotinamide-beta-riboside <=> H+ + nicotinamide + D-ribose | cytosol | 3.2.2.1 | - | -
NAD+ glycohydrolase | H2O + NAD+ <=> H+ + nicotinamide + ADP-ribose | cytosol | 3.2.2.5 | - | -
NADP+ 2'-phosphohydrolase | H2O + NADP+ => phosphate + NAD+ | cytosol | 3.1.3.2 | - | -
NAD+ kinase | ATP + NAD+ => ADP + NADP+ | cytosol | 2.7.1.23 | - | -
L-aspartate:fumarate oxidoreductase | L-aspartate + fumarate => succinate + alpha-iminosuccinate | cytosol | 1.4.3.16 | - | -

Subsystem: Nicotinate and nicotinamide metabolism